One subsystem of Gut microbiome atlas model msp_1011, a genome-scale metabolic model of [Clostridium] sp. CAG:557 (metagenomic species pangenome msp_1011): 5 reactions.
The model file names no subsystems; reactions are grouped by the subsystem or pathway that their identifiers have in BiGG, VMH, KEGG or MetaCyc, so a group may be only a fragment of its pathway.

reaction | equation | compartment | EC | gene rule | PMID
Selenomethionine methanethiol-lyase (deaminating) | H2O + Selenomethionine <-> NH3 + 2-Oxobutyrate + Methaneselenol | cytosol | 4.4.1.11 | - | -
O-Succinyl-L-homoserine succinate-lyase (adding cysteine) | Selenocysteine + O-Succinylhomoserine <-> Succinate + H+ + Selenocystathionine | cytosol | 2.5.1.48 | - | -
Selenocystathionine L-homocysteine-lyase (deaminating) | H2O + Selenocystathionine -> NH3 + Pyruvate + Selenohomocysteine | cytosol | 4.4.1.8 | - | -
O-Phosphorylhomoserine succinate-lyase (adding cysteine) | Selenocysteine + O-Phosphorylhomoserine <-> Phosphate + H+ + Selenocystathionine | cytosol | 2.5.1.48 | - | -
Hydrogen selenide:NADP+ oxidoreductase | 3 NADPH + 3 H+ + Selenite -> 3 H2O + 3 NADP + Selenide | cytosol | 1.8.1.- | - | -

Subsystem: Selenocompound metabolism